Arginine and proline metabolism in Butyribacter intestini
Subsystem of 1703332.0 (lanl/friendlyNets), a genome-scale metabolic model of Butyribacter intestini. It holds 15 reactions and 12 genes.
The model file names no subsystems; reactions are grouped by the subsystem or pathway that their identifiers have in BiGG, VMH, KEGG or MetaCyc, so a group may be only a fragment of its pathway.

1. N2-Acetyl-L-ornithine:2-oxoglutarate aminotransferase (rxn01637_c0), EC 2.6.1.11
   2-Oxoglutarate + N-Acetylornithine <-> 2-Acetamido-5-oxopentanoate + L-Glutamate  (cytosol)
   Genes: WP_055941960.1

2. ATP:L-glutamate 5-phosphotransferase (rxn00179_c0), EC 2.7.2.11
   L-Glutamate + ATP -> L-Glutamyl 5-phosphate + ADP  (cytosol)
   Genes: WP_055944687.1

3. L-glutamate-5-semialdehyde:NADP+ 5-oxidoreductase (phosphorylating) (rxn02373_c0), EC 1.2.1.41
   NADPH + H+ + L-Glutamyl 5-phosphate -> L-Glutamate5-semialdehyde + NADP + Phosphate  (cytosol)
   Genes: WP_055945951.1

4. L-glutamate 5-semialdehyde dehydratase (spontaneous) (rxn02374_c0)
   L-Glutamate5-semialdehyde -> H2O + H+ + 1-Pyrroline-5-carboxylate  (cytosol)

5. L-Proline:NADP+ 5-oxidoreductase (rxn00931_c0), EC 1.5.1.2
   NADP + L-Proline <-> 1-Pyrroline-5-carboxylate + NADPH + 2 H+  (cytosol)
   Genes: WP_055945609.1

6. L-Proline:NAD+ 5-oxidoreductase (rxn00929_c0), EC 1.5.1.2
   NAD + L-Proline <-> NADH + 2 H+ + 1-Pyrroline-5-carboxylate  (cytosol)
   Genes: WP_055945609.1

7. Acetyl-CoA:L-glutamate N-acetyltransferase (rxn00192_c0), EC 2.3.1.1
   Acetyl-CoA + L-Glutamate -> N-Acetyl-L-glutamate + CoA + H+  (cytosol)
   Genes: WP_000393259.1 or WP_270467436.1

8. N2-Acetyl-L-ornithine:L-glutamate N-acetyltransferase (rxn01636_c0), EC 2.3.1.35
   N-Acetylornithine + L-Glutamate <-> Ornithine + N-Acetyl-L-glutamate  (cytosol)
   Genes: WP_270467436.1

9. L-ornithine ammonia-lyase (cyclizing; L-proline-forming) (rxn00471_c0), EC 4.3.1.12
   Ornithine -> NH3 + L-Proline  (cytosol)
   Genes: WP_055942230.1

10. Carbamoyl-phosphate:L-ornithine carbamoyltransferase (rxn01019_c0), EC 2.1.3.3
   Ornithine + Carbamoylphosphate -> Phosphate + H+ + Citrulline  (cytosol)
   Genes: WP_055946228.1

11. ATP:N-acetyl-L-glutamate 5-phosphotransferase (rxn01917_c0), EC 2.7.2.8
   ATP + N-Acetyl-L-glutamate <-> n-acetylglutamyl-phosphate + ADP  (cytosol)
   Genes: WP_055941963.1

12. N-acetyl-L-glutamate-5-semialdehyde:NADP+ 5-oxidoreductase (phosphrylating) (rxn02465_c0), EC 1.2.1.38
   NADPH + H+ + n-acetylglutamyl-phosphate -> NADP + Phosphate + 2-Acetamido-5-oxopentanoate  (cytosol)
   Genes: WP_022015390.1

13. L-arginine carboxy-lyase (agmatine-forming) (rxn00405_c0), EC 4.1.1.19
   L-Arginine + H+ -> Agmatine + CO2  (cytosol)
   Genes: WP_055945976.1

14. 4-Aminobutyraldehyde:NAD+ oxidoreductase (rxn01459_c0), EC 1.2.1.3
   4-Aminobutanal + H2O + NADP -> GABA + NADPH + 2 H+  (cytosol)
   Genes: WP_055940505.1

15. 4-aminobutanal:NAD+ 1-oxidoreductase (rxn01851_c0), EC 1.2.1.-, 1.2.1.19, 1.2.1.3
   H2O + NAD + 4-Aminobutanal -> NADH + 2 H+ + GABA  (cytosol)
   Genes: WP_055940505.1